One subsystem of SRR9220221.asm1 (Gibbons-Lab/2021_microbiome_course_data), a genome-scale metabolic model of an organism or community that the file does not name: 3 reactions and 4 genes.
The model file names no subsystems; reactions are grouped by the subsystem or pathway that their identifiers have in BiGG, VMH, KEGG or MetaCyc, so a group may be only a fragment of its pathway.

1. Glutathione peroxidase, EC 1.11.1.9
   2 Reduced glutathione + Hydrogen peroxide → Oxidized glutathione + 2 H2O  (extracellular space)
   Genes: k141_103_19

2. Glutathione peridoxase, EC 1.11.1.9
   2 Reduced glutathione + Hydrogen peroxide → Oxidized glutathione + 2 H2O  (cytosol)
   Genes: k141_103_19 or k141_174_22 or k141_217_41

3. Glutathione hydralase (periplasmic), EC 3.4.19.13
   Reduced glutathione + H2O → Cys Gly + L-Glutamate  (cytosol)
   Genes: k141_145_105

Genes: k141_103_19, k141_174_22, k141_217_41, k141_145_105

Subsystem: Glutathione metabolism